# Cardiolipin Biosynthesis CL(i-12:0/i-16:0/18:2(9Z,11Z)/a-15:0) (SMP0052357, PW053265)

Organism: Homo sapiens
Category: Disease

## Summary
Cardiolipin (CL) is an important component of the inner mitochondrial membrane where it constitutes about 20% of the total lipid composition. It is essential for the optimal function of numerous enzymes that are involved in mitochondrial energy metabolism. (Wikipedia) Cardiolipin biosynthesis occurs mainly in the mitochondria, but there also exists an alternative synthesis route for CDP-diacylglycerol that takes place in the endoplasmic reticulum. This second route may supplement this pathway. All membrane-localized enzymes are coloured dark green in the image. First, dihydroxyacetone phosphate (or glycerone phosphate) from glycolysis is used by the cytosolic enzyme glycerol-3-phosphate dehydrogenase [NAD(+)] to synthesize sn-glycerol 3-phosphate. Second, the mitochondrial outer membrane enzyme glycerol-3-phosphate acyltransferase esterifies an acyl-group to the sn-1 position of sn-glycerol 3-phosphate to form 1-acyl-sn-glycerol 3-phosphate (lysophosphatidic acid or LPA). Third, the enzyme 1-acyl-sn-glycerol-3-phosphate acyltransferase converts LPA into phosphatidic acid (PA or 1,2-diacyl-sn-glycerol 3-phosphate) by esterifying an acyl-group to the sn-2 position of the glycerol backbone. PA is then transferred to the inner mitochondrial membrane to continue cardiolipin synthesis. Fourth, magnesium-dependent phosphatidate cytidylyltransferase catalyzes the conversion of PA into CDP-diacylglycerol. Fifth, CDP-diacylglycerol--glycerol-3-phosphate 3-phosphatidyltransferase synthesizes phosphatidylglycerophosphate (PGP). Sixth, phosphatidylglycerophosphatase and protein-tyrosine phosphatase dephosphorylates PGP to form phosphatidylglycerol (PG). Last, cardiolipin synthase catalyzes the synthesis of cardiolipin by transferring a phosphatidyl group from a second CDP-diacylglycerol to PG. It requires a divalent metal cation cofactor. Newly synthesized cardiolipins undergo remodeling, a process carried out by the enzyme tafazzin. A mutated tafazzin gene disrupts this post-synthetic remodeling and causes Barth syndrome (BTHS), an X-linked human disease (PMID: 16973164). BTHS patients seem to lack acyl specificity and consequently, many potential cardiolipin species can exist (PMID: 16226238).

## Proteins
Phosphatidate cytidylyltransferase 2 (CDS2, O95674); Cardiolipin synthase (CRLS1, Q9UJA2); CDP-diacylglycerol--glycerol-3-phosphate 3-phosphatidyltransferase, mitochondrial (PGS1, Q32NB8); Glycerol-3-phosphate acyltransferase 1, mitochondrial (GPAM, Q9HCL2); Glycerol-3-phosphate dehydrogenase [NAD(+)], cytoplasmic (GPD1, P21695); Phosphatidylglycerophosphatase and protein-tyrosine phosphatase 1 (PTPMT1, Q8WUK0); 1-acyl-sn-glycerol-3-phosphate acyltransferase epsilon (AGPAT5, Q9NUQ2)

## Metabolites
CDP-DG(18:2(9Z,11Z)/a-15:0); CDP-DG(i-12:0/i-16:0); CL(i-12:0/i-16:0/18:2(9Z,11Z)/a-15:0); Coenzyme A; Cytidine monophosphate; Cytidine triphosphate; Dihydroxyacetone phosphate; Glycerol 3-phosphate; Hydrogen Ion; Isododecanoyl-CoA; Isohexadecanoyl-CoA; LPA(i-12:0/0:0); NAD; NADH; PA(i-12:0/i-16:0); PG(i-12:0/i-16:0); PGP(i-12:0/i-16:0); Phosphate; Pyrophosphate; Water

## Reactions
1. NADH + Dihydroxyacetone phosphate + Hydrogen Ion => NAD + Glycerol 3-phosphate; catalysed by Glycerol-3-phosphate dehydrogenase [NAD(+)], cytoplasmic (GPD1)
2. Isododecanoyl-CoA + Glycerol 3-phosphate => Coenzyme A + LPA(i-12:0/0:0); catalysed by Glycerol-3-phosphate acyltransferase 1, mitochondrial (GPAM)
3. LPA(i-12:0/0:0) + Isohexadecanoyl-CoA => Coenzyme A + PA(i-12:0/i-16:0); catalysed by 1-acyl-sn-glycerol-3-phosphate acyltransferase epsilon (AGPAT5)
4. Cytidine triphosphate + PA(i-12:0/i-16:0) => CDP-DG(i-12:0/i-16:0) + Pyrophosphate; catalysed by Phosphatidate cytidylyltransferase 2 (CDS2); EC 2.7.7.41
5. CDP-DG(i-12:0/i-16:0) + Glycerol 3-phosphate => Cytidine monophosphate + PGP(i-12:0/i-16:0); catalysed by CDP-diacylglycerol--glycerol-3-phosphate 3-phosphatidyltransferase, mitochondrial (PGS1); EC 2.7.8.5
6. Water + PGP(i-12:0/i-16:0) => PG(i-12:0/i-16:0) + Phosphate; catalysed by Phosphatidylglycerophosphatase and protein-tyrosine phosphatase 1 (PTPMT1)
7. PG(i-12:0/i-16:0) + CDP-DG(18:2(9Z,11Z)/a-15:0) => Cytidine monophosphate + CL(i-12:0/i-16:0/18:2(9Z,11Z)/a-15:0); catalysed by Cardiolipin synthase (CRLS1)

## Linked pathways
Glycolysis via Dihydroxyacetone phosphate

## References
PMID 16678169, PMID 21173190, PMID 22409430, PMID 18238778, PMID 16460752, PMID 24549054, PMID 7772607, PMID 14702039, PMID 17974005